One subsystem of NP_bin_54_pep (JianfengLiu1/Biohydrogen_GEMs_iMeta), a genome-scale metabolic model of an organism or community that the file does not name: 6 reactions and 4 genes.
The model file names no subsystems; reactions are grouped by the subsystem or pathway that their identifiers have in BiGG, VMH, KEGG or MetaCyc, so a group may be only a fragment of its pathway.

1. A6PAG
   ATP + D-Galactose → ADP + D-Galactose 6-phosphate + H+  (cytosol)

2. CD6P
   CTP + D-Fructose 6-phosphate → CDP + D-Fructose 1,6-bisphosphate + H+  (cytosol)
   Genes: NP_bin_54_GM000818 or NP_bin_54_GM000973

3. D Fructose 1 phosphate D glyceraldehyde 3 phosphate lyase, EC 4.1.2.13
   D-Fructose 1-phosphate ⇌ Dihydroxyacetone phosphate + D-Glyceraldehyde  (cytosol)
   Genes: NP_bin_54_GM000083

4. ID6P
   D-Fructose 6-phosphate + ITP → D-Fructose 1,6-bisphosphate + H+ + IDP  (cytosol)
   Genes: NP_bin_54_GM000818 or NP_bin_54_GM000973

5. D sorbitol dehydrogenase  D fructose producing, EC 1.1.1.14, 1.1.1.15
   NAD+ + D-Sorbitol → D-Fructose + H+ + NADH  (cytosol)
   Genes: NP_bin_54_GM000002

6. UTP:D-fructose-6-phosphate 1-phosphotransferase EC:2.7.1.11
   D-Fructose 6-phosphate + UTP → D-Fructose 1,6-bisphosphate + H+ + UDP  (cytosol)
   Genes: NP_bin_54_GM000818 or NP_bin_54_GM000973

Genes: NP_bin_54_GM000818, NP_bin_54_GM000973, NP_bin_54_GM000083, NP_bin_54_GM000002

Subsystem: Fructose and mannose metabolism